2-hydroxypenta-2,4-dienoate degradation in an organism or community that the file does not name
Subsystem of GCA_040096145.1 (dienerlab/2026_strain_course), a genome-scale metabolic model of an organism or community that the file does not name. It holds 4 reactions and 3 genes.

1. acetaldehyde:NAD+ oxidoreductase (CoA-acetylating) (rxn00171_c0), EC 1.2.1.10
   NAD + CoA + Acetaldehyde <-> H+ + NADH + Acetyl-CoA  (cytosol)
   Genes: JBBMFH010000021_1_49
   KEGG R00228; MetaNetX MNXR95210

2. 4-hydroxy-2-oxopentanoate pyruvate-lyase (acetaldehyde-forming) (rxn00540_c0), EC 4.1.3.39
   Pyruvate + Acetaldehyde <-> 4-Hydroxy-2-oxovalerate  (cytosol)
   Genes: JBBMFH010000007_1_22 or JBBMFH010000029_1_20
   KEGG R00750; MetaNetX MNXR100679

3. butanal:NAD+ oxidoreductase (CoA-acylating) (rxn00869_c0), EC 1.2.1.10
   NAD + CoA + Butanal <-> H+ + NADH + Butyryl-CoA  (cytosol)
   Genes: JBBMFH010000021_1_49
   KEGG R01172; MetaNetX MNXR96320

4. 4-hydroxy-2-oxopentanoate aldolase(p-xylene) (rxn03610_c0), EC 4.1.3.39
   Pyruvate + Propanal <-> 4-Hydroxy-2-oxohexanoate  (cytosol)
   Genes: JBBMFH010000007_1_22 or JBBMFH010000029_1_20
   KEGG R05298; MetaNetX MNXR100680

Genes: JBBMFH010000021_1_49, JBBMFH010000007_1_22, JBBMFH010000029_1_20